Path2Models BMID000000142073: Novobiocin biosynthesis
Organism: Lactococcus lactis subsp. cremoris (strain NZ9000)
2 reactions and 2 genes.
The model assigns no subsystems; reactions are grouped by the KEGG pathway of their KEGG reaction, so a group may be only a fragment of its pathway. Arrows are two-way because the pipeline did not curate directions.

reaction | equation | compartment | EC | gene rule | PMID
MNXR32524_i: L-tyrosine:2-oxoglutarate aminotransferase | 2-oxoglutarate + L-tyrosine zwitterion ⇌ 3-(4-hydroxyphenyl)pyruvate + L-glutamate | intracellular | 2.6.1.1, 2.6.1.5, 2.6.1.57, 2.6.1.9 | LLNZ_06710 | -
MNXR4402_i: Prephenate:NAD+ oxidoreductase(decarboxylating) | prephenate + NAD(+) ⇌ NADH(2-) + CO(2) + 3-(4-hydroxyphenyl)pyruvate | intracellular | 1.3.1.12, 1.3.1.43, 1.3.1.52 | LLNZ_09920 | -